One subsystem of Path2Models BMID000000140392, a genome-scale metabolic model of Desulfomicrobium baculatum (strain DSM 4028 / VKM B-1378): 2 reactions and 3 genes.
The model assigns no subsystems; reactions are grouped by the KEGG pathway of their KEGG reaction, so a group may be only a fragment of its pathway. Arrows are two-way because the pipeline did not curate directions.

1. L-tyrosine:2-oxoglutarate aminotransferase, EC 2.6.1.1, 2.6.1.5, 2.6.1.57, 2.6.1.9
   2-oxoglutarate + L-tyrosine zwitterion ⇌ 3-(4-hydroxyphenyl)pyruvate + L-glutamate  (intracellular)
   Genes: Dbac_2987 or Dbac_3303 or Dbac_0507

2. L-Tyrosine:oxygen oxidoreductase (deaminating), EC 1.4.3.2
   H(+) + H2O + dioxygen + L-tyrosine zwitterion ⇌ H(+) + NH4(+) + 3-(4-hydroxyphenyl)pyruvate + hydrogen peroxide  (intracellular)
   Genes: Dbac_0507 or Dbac_2987 or Dbac_3303

Subsystem: Isoquinoline alkaloid biosynthesis